Organism: Bos taurus
Category: Metabolite Pathway / Metabolic
Propagated by homology from SMP0032512

## Description
A triglyceride (TG, triacylglycerol, TAG, or triacylglyceride) is an ester derived from glycerol and three fatty acids. Triglycerides are the main constituents of body fat in humans and other animals, as well as vegetable fat. They are also present in the blood to enable the bidirectional transference of adipose fat and blood glucose from the liver, and are a major component of human skin oils. (Wikipedia) De novo biosynthesis of triglycerides is also known as the phosphatidic acid pathway, and it is mainly associated with the liver and adipose tissue. All membrane-localized enzymes are coloured dark green in the image. First, dihydroxyacetone phosphate (or glycerone phosphate) from glycolysis is used by the cytosolic enzyme glycerol-3-phosphate dehydrogenase [NAD(+)] to synthesize sn-glycerol 3-phosphate. Second, the mitochondrial outer membrane enzyme glycerol-3-phosphate acyltransferase esterifies an acyl-group to the sn-1 position of sn-glycerol 3-phosphate to form 1-acyl-sn-glycerol 3-phosphate (lysophosphatidic acid or LPA). The next three steps are localized to the endoplasmic reticulum membrane. The enzyme 1-acyl-sn-glycerol-3-phosphate acyltransferase converts LPA into phosphatidic acid (1,2-diacyl-sn-glycerol 3-phosphate) by esterifying an acyl-group to the sn-2 position of the glycerol backbone. Next, magnesium-dependent phosphatidate phosphatase catalyzes the conversion of phosphatidic acid into diacylglycerol. Last, the enzyme diacylglycerol O-acyltransferase synthesizes triacylglycerol from diacylglycerol and a fatty acyl-CoA.

## Reactions among these elements
1. Dihydroxyacetone phosphate + NADH => Glycerol 3-phosphate + NAD; catalyst: Glycerol-3-phosphate dehydrogenase [NAD(+)], cytoplasmic (GPD1)
2. Tetradecanoyl-CoA  + Glycerol 3-phosphate => Coenzyme A + LysoPA(14:0/0:0); catalyst: Glycerol-3-phosphate acyltransferase (GNPAT), glycerol-3-phosphate acyltransferase
3. LysoPA(14:0/0:0) + Adrenoyl-CoA => Coenzyme A + PA(14:0/22:4(7Z,10Z,13Z,16Z)); catalyst: 1-Acyl-sn-glycerol-3-phosphate acyltransferase (AGPAT1)
4. PA(14:0/22:4(7Z,10Z,13Z,16Z)) + Water => DG(14:0/22:4(7Z,10Z,13Z,16Z)/0:0) + Phosphate; catalyst: Phosphatidate phosphatase
5. DG(14:0/22:4(7Z,10Z,13Z,16Z)/0:0) + Dihomo-γ-Linolenoyl-CoA => TG(14:0/22:4(7Z,10Z,13Z,16Z)/20:3(8Z,11Z,14Z)) + Coenzyme A; catalyst: Diacylglycerol O-acyltransferase

## Proteins
Glycerol-3-phosphate dehydrogenase [NAD(+)], cytoplasmic (GPD1, Q5EA88)

## Metabolites
Adrenoyl-CoA; Coenzyme A; DG(14:0/22:4(7Z,10Z,13Z,16Z)/0:0); Dihomo-γ-Linolenoyl-CoA; Dihydroxyacetone phosphate; Glycerol 3-phosphate; Hydrogen Ion; LysoPA(14:0/0:0); NAD; NADH; PA(14:0/22:4(7Z,10Z,13Z,16Z)); Phosphate; Tetradecanoyl-CoA ; TG(14:0/22:4(7Z,10Z,13Z,16Z)/20:3(8Z,11Z,14Z)); Water

## References
PMID 16305752, PMID 16276094, PMID 11860120, PMID 19393038, PMID 11827942, PMID 12077321

Pathway: De Novo Triacylglycerol Biosynthesis TG(14:0/22:4(7Z,10Z,13Z,16Z)/20:3(8Z,11Z,14Z)) (SMP0159133)